Nucleotide interconversion in Staphylococcus aureus M0192
Subsystem of AGORA2 Staphylococcus aureus M0192, a genome-scale metabolic model of Staphylococcus aureus M0192, version 2.01. It holds 67 reactions and 30 genes.

- 2,3-cyclic UMP(1-) + Water => 3-UMP(2-) + proton in the cytosol. 2,3-Cyclic UMP 3-nucleotidohydrolase (EC 3.1.4.16), encoded by SWW_RS08595 or SWW_RS04430.
- 2,3-Cyclic CMP + Water => 3-cmp + proton in the cytosol. 2,3-Cyclic CMP 3-nucleotidohydrolase (EC 3.1.4.16), encoded by SWW_RS08595 or SWW_RS04430.
- 2,3-Cyclic AMP + Water => 3-AMP(2-) + proton in the cytosol. 2,3-Cyclic AMP 3-nucleotidohydrolase (EC 3.1.4.16), encoded by SWW_RS08595 or SWW_RS04430.
- 2,3-Cyclic GMP + Water => 3-GMP + proton in the cytosol. 2,3-Cyclic GMP 3-nucleotidohydrolase (EC 3.1.4.16), encoded by SWW_RS08595 or SWW_RS04430.
- AMP + ATP <=> 2 ADP in the cytosol. Adenylate Kinase (EC 2.7.4.3), encoded by 1157014.3.2094_17.peg.
- AMP + triphosphate(5-) <=> ADP + Diphosphate in the cytosol. adenylate kinase (Inorganic triphosphate) (EC 2.7.4.3), encoded by SWW_RS14575.
- AMP + GTP <=> ADP + GDP in the cytosol. Adentylate Kinase (GTP) (EC 2.7.4.10, 2.7.4.4), encoded by 1157014.3.2094_17.peg.
- ATP => 3,5-cyclic AMP(1-) + Diphosphate in the cytosol. Adenylate Cyclase (EC 4.6.1.1), encoded by SWW_RS08495 or SWW_RS08495.
- ADPribose + Water => AMP + 2 proton + alpha-D-Ribose 5-phosphate in the cytosol. ADPribose Diphosphatase (EC 3.6.1.13), encoded by SWW_RS10925.
- Water + adenosine 3,5-bismonophosphate(4-) => AMP + hydrogenphosphate in the cytosol. 3, 5-Bisphosphate Nucleotidase (EC 3.1.3.7, 3.1.3.97), no gene assigned.
- ATP + Cytidine => ADP + CMP + proton in the cytosol. ATPcytidine 5-Phosphotransferase (EC 2.7.1.213, 2.7.1.48), encoded by SWW_RS11475.
- Cytidine + GTP => CMP + GDP + proton in the cytosol. cytidine kinase (GTP) (EC 2.7.1.213, 2.7.1.48), encoded by SWW_RS11475.
- ATP + CMP <=> ADP + CDP in the cytosol. Cytidylate Kinase (CMP) (EC 2.7.4.14, 2.7.4.25), encoded by SWW_RS10820.
- AMP + CTP <=> ADP + CDP in the cytosol. adenylate kinase (CTP), encoded by 1157014.3.2094_17.peg.
- ATP + CDP <=> ADP + CTP in the cytosol. Nucleoside-Diphosphate Kinase (ATP:CDP) (EC 2.7.4.6), encoded by SWW_RS10780.
- CTP + Reduced thioredoxin => dCTP + Water + Oxidized thioredoxin in the cytosol. ribonucleoside-triphosphate reductase (CTP) (EC 1.17.4.2), encoded by SWW_RS16470.
- AMP + dCTP <=> ADP + dCDP in the cytosol. adenylate kinase (dCTP), encoded by 1157014.3.2094_17.peg.
- ATP + dCMP <=> ADP + dCDP in the cytosol. Cytidylate Kinase (dCMP) (EC 2.7.4.13, 2.7.4.14, 2.7.4.25), encoded by SWW_RS10820.
- ATP + dCDP <=> ADP + dCTP in the cytosol. Nucleoside-Diphosphate Kinase (ATP:dCDP) (EC 2.7.4.6), encoded by SWW_RS10780.
- CDP + Reduced thioredoxin => dCDP + Water + Oxidized thioredoxin in the cytosol. Ribonucleoside-Diphosphate Reductase (CDP) (EC 1.17.4.1), encoded by SWW_RS07265 and SWW_RS07260 and SWW_RS07270.
- ATP + Deoxyuridine => ADP + dUMP + proton in the cytosol. Deoxyuridine Kinase (ATP:Deoxyuridine) (EC 2.7.1.145, 2.7.1.21), encoded by SWW_RS14035.
- dUMP + 5,10-Methylenetetrahydrofolate => 7,8-Dihydrofolate + dTMP in the cytosol. Thymidylate Synthase (EC 2.1.1.45), encoded by 1157014.3.1321_20.peg.
- ATP + dTMP => ADP + dTDP in the cytosol. DTMP Kinase (EC 2.7.4.12, 2.7.4.13, 2.7.4.9), encoded by SWW_RS05955.
- AMP + dTTP <=> ADP + dTDP in the cytosol. adenylate kinase (dTTP), encoded by 1157014.3.2094_17.peg.
- ATP + dTDP <=> ADP + dTTP in the cytosol. Nucleoside-Diphosphate Kinase (ATP:dTDP) (EC 2.7.4.6), encoded by SWW_RS10780.
- Deoxyuridine + hydrogenphosphate <=> 2-Deoxy-D-ribose 1-phosphate + uracil in the cytosol. Deoxyuridine Phosphorylase (EC 2.4.2.1, 2.4.2.2, 2.4.2.3, 2.4.2.4), encoded by (SWW_RS14130 or SWW_RS04385) or SWW_RS14120.
- Water + Inosine => Hypoxanthine + D-ribose in the cytosol. Inosine hydrolase (EC 3.2.2.8), encoded by SWW_RS04910.
- ATP + GDP <=> ADP + GTP in the cytosol. Nucleoside-Diphosphate Kinase (ATP:GDP) (EC 2.7.4.6), encoded by SWW_RS10780.
- ATP + UDP <=> ADP + UTP in the cytosol. Nucleoside-Diphosphate Kinase (ATP:UDP) (EC 2.7.4.6), encoded by 1157014.3.1362_16.peg.
- ATP + Ammonium + UTP => ADP + CTP + 2 proton + hydrogenphosphate in the cytosol. CTP Synthase (NH3) (EC 6.3.4.2), encoded by SWW_RS14075.
- Cytidine + UTP => CMP + proton + UDP in the cytosol. UTPcytidine 5-phosphotransferase (EC 2.7.1.48), encoded by SWW_RS11475.
- Reduced thioredoxin + UTP => dUTP + Water + Oxidized thioredoxin in the cytosol. ribonucleoside-triphosphate reductase (UTP) (EC 1.17.4.2), encoded by SWW_RS16470.
- AMP + dUTP <=> ADP + dUDP in the cytosol. adenylate kinase (dUTP), encoded by 1157014.3.2094_17.peg.
- ATP + dUDP <=> ADP + dUTP in the cytosol. Nucleoside-Diphosphate Kinase (ATP:dUDP) (EC 2.7.4.6), encoded by SWW_RS10780.
- AMP + UTP <=> ADP + UDP in the cytosol. Uridine triphosphate:AMP phosphotransferase (EC 2.7.4.10), encoded by 1157014.3.2094_17.peg.
- AMP + Water => Adenosine + hydrogenphosphate in the cytosol. 5-Nucleotidase (AMP) (EC 3.1.3.5), encoded by SWW_RS17070.
- Adenosine + hydrogenphosphate <=> Adenine + alpha-D-Ribose 1-phosphate in the cytosol. Purine-Nucleoside Phosphorylase (Adenosine) (EC 2.4.2.1), encoded by SWW_RS14130 or SWW_RS04385.
- hydrogenphosphate + xanthosine <=> alpha-D-Ribose 1-phosphate + Xanthine in the cytosol. Purine-Nucleoside Phosphorylase (Xanthosine) (EC 2.4.2.-, 2.4.2.1), encoded by SWW_RS14130 or SWW_RS04385.
- ADP + Reduced thioredoxin => dADP + Water + Oxidized thioredoxin in the cytosol. Ribonucleoside-Diphosphate Reductase (ADP) (EC 1.17.4.1), encoded by SWW_RS07270 and SWW_RS07260 and SWW_RS07265.
- AMP + dATP <=> ADP + dADP in the cytosol. adenylate kinase (dATP), encoded by 1157014.3.2094_17.peg.
- dATP + GMP <=> dADP + GDP in the cytosol. guanylate kinase (GMPdATP) (EC 2.7.4.8), encoded by SWW_RS09505.
- ATP + dADP <=> ADP + dATP in the cytosol. Nucleoside-Diphosphate Kinase (ATP:dADP) (EC 2.7.4.6), encoded by SWW_RS10780.
- ATP + dAMP(2-) <=> ADP + dADP in the cytosol. ATP:AMP Phosphotransferase Ec:2.7.4.11, encoded by SWW_RS14575.
- GDP + Reduced thioredoxin => dGDP + Water + Oxidized thioredoxin in the cytosol. Ribonucleoside-Diphosphate Reductase (GDP) (EC 1.17.4.1), encoded by SWW_RS07270 and SWW_RS07260 and SWW_RS07265.
- AMP + dGTP <=> ADP + dGDP in the cytosol. adenylate kinase (dGTP), encoded by 1157014.3.2094_17.peg.
- ATP + dGMP <=> ADP + dGDP in the cytosol. Deoxyguanylate Kinase (dGMP:ATP) (EC 2.7.4.12, 2.7.4.13, 2.7.4.8), encoded by SWW_RS09505.
- ATP + dGDP <=> ADP + dGTP in the cytosol. Nucleoside-Diphosphate Kinase (ATP:dGDP) (EC 2.7.4.6), encoded by SWW_RS10780.
- Reduced thioredoxin + UDP => dUDP + Water + Oxidized thioredoxin in the cytosol. Ribonucleoside-Diphosphate Reductase (UDP) (EC 1.17.4.1), encoded by SWW_RS07265 and SWW_RS07260 and SWW_RS07270.
- ATP + Reduced thioredoxin => dATP + Water + Oxidized thioredoxin in the cytosol. ribonucleoside-triphosphate reductase (ATP) (EC 1.17.4.2), encoded by SWW_RS16470.
- GTP + Reduced thioredoxin => dGTP + Water + Oxidized thioredoxin in the cytosol. ribonucleoside-triphosphate reductase (GTP) (EC 1.17.4.2), encoded by SWW_RS16470.
- ATP + Thymidine => ADP + dTMP + proton in the cytosol. Thymidine Kinase (ATP:Thymidine) (EC 2.7.1.145, 2.7.1.21), encoded by SWW_RS14035.
- ATP + UMP => ADP + UDP in the cytosol. uridylate kinase (UMP) (EC 2.7.4.22), no gene assigned.
- L-aspartate + GTP + IMP => N6-(1,2-Dicarboxyethyl)-AMP + GDP + 2 proton + hydrogenphosphate in the cytosol. Adenylosuccinate Synthase (EC 6.3.4.4), encoded by 1157014.3.2590.peg.
- Cytidine + ITP(3-) => CMP + proton + IDP(3-) in the cytosol. ITPcytidine 5-phosphotransferase (EC 2.7.4.14), encoded by SWW_RS10820.
- ATP + IDP(3-) <=> ADP + ITP(3-) in the cytosol. Nucleoside-Diphosphate Kinase (ATP:IDP) (EC 2.7.4.6), encoded by SWW_RS10780.
- ATP + 2-deoxyadenosine => ADP + dAMP(2-) + proton in the cytosol. Deoxyadenosine Kinase (EC 2.7.1.145, 2.7.1.74, 2.7.1.76), encoded by (SWW_RS06400 or SWW_RS06405) and (SWW_RS06400 or SWW_RS06405).
- dAMP(2-) + Water => 2-deoxyadenosine + hydrogenphosphate in the cytosol. 5-Nucleotidase (dAMP) (EC 3.1.3.5, 3.1.3.89), encoded by SWW_RS17070.
- ATP + GMP <=> ADP + GDP in the cytosol. Guanylate Kinase (GMP:ATP) (EC 2.7.4.8), encoded by SWW_RS09505.
- GMP + 2 proton + Nicotinamide adenine dinucleotide phosphate - reduced => IMP + Nicotinamide adenine dinucleotide phosphate + Ammonium in the cytosol. GMP Reductase (EC 1.7.1.7), encoded by 1157014.3.1233.peg.
- Water + IMP + Nicotinamide adenine dinucleotide => proton + Nicotinamide adenine dinucleotide - reduced + Xanthosine 5-phosphate in the cytosol. IMP Dehydrogenase (EC 1.1.1.205), encoded by 1157014.3.333_21.peg.
- ATP + L-glutamine + Water + Xanthosine 5-phosphate => AMP + L-glutamate + GMP + 2 proton + Diphosphate in the cytosol. GMP Synthase (EC 6.3.5.2), encoded by 1157014.3.332_17.peg.
- GMP + Water => Guanosine + hydrogenphosphate in the cytosol. 5-Nucleotidase (GMP) (EC 3.1.3.5), encoded by SWW_RS17070.
- Guanosine + Water => Guanine + D-ribose in the cytosol. Guanosine ribohydrolase (EC 3.2.2.1), encoded by SWW_RS04910.
- Water + Xanthosine 5-phosphate => hydrogenphosphate + xanthosine in the cytosol. 5-Nucleotidase (XMP) (EC 3.1.3.5), encoded by SWW_RS17070.
- Water + xanthosine => D-ribose + Xanthine in the cytosol. Xanthosine hydrolase (EC 3.2.2.8), encoded by SWW_RS04910.
- dGMP + Water => Deoxyguanosine + hydrogenphosphate in the cytosol. 5-Nucleotidase (dGMP) (EC 3.1.3.5, 3.1.3.89), encoded by SWW_RS17070.
- ATP + Deoxyguanosine => ADP + dGMP + proton in the cytosol. ATP:Deoxyguanosine 5-Phosphotransferase (EC 2.7.1.113), encoded by (SWW_RS06400 or SWW_RS06405) and (SWW_RS06400 or SWW_RS06405).